AGORA2 Streptococcus pneumoniae GA47281: Purine synthesis
Organism: Streptococcus pneumoniae GA47281
11 reactions and 10 genes.

reaction | equation | compartment | EC | gene rule | PMID
ADSL1r: adenylsuccinate lyase | N6-(1,2-Dicarboxyethyl)-AMP ⇌ AMP + Fumarate | cytosol | 4.3.2.2 | SPAR90_RS03710 | -
ADSL2r: adenylosuccinate lyase | (S)-2-[5-Amino-1-(5-phospho-D-ribosyl)imidazole-4-carboxamido]succinate ⇌ 5-Amino-1-(5-Phospho-D-ribosyl)imidazole-4-carboxamide + Fumarate | cytosol | 4.3.2.2 | SPAR90_RS03710 | -
AICART: Phosphoribosylaminoimidazolecarboxamide Formyltransferase | 10-Formyltetrahydrofolate + 5-Amino-1-(5-Phospho-D-ribosyl)imidazole-4-carboxamide ⇌ 5-Formamido-1-(5-phospho-D-ribosyl)imidazole-4-carboxamide + 5,6,7,8-Tetrahydrofolate | cytosol | 2.1.2.3 | 760831.3.75_12.peg or 760831.3.76_12.peg | -
IMPC: IMP Cyclohydrolase | H2O + IMP ⇌ 5-Formamido-1-(5-phospho-D-ribosyl)imidazole-4-carboxamide | cytosol | 2.1.2.3, 3.5.4.10 | 760831.3.75_12.peg or 760831.3.76_12.peg | -
GLUPRT: Glutamine Phosphoribosyldiphosphate Amidotransferase | L-glutamine + H2O + 5-Phospho-alpha-D-ribose 1-diphosphate → L-glutamate + Diphosphate + 5-Phospho-beta-D-ribosylamine | cytosol | 2.4.2.14 | 760831.3.71.peg | -
PRAGS: phosphoribosylglycinamide synthetase | ATP + Glycine + 5-Phospho-beta-D-ribosylamine → ADP + N1-(5-Phospho-D-ribosyl)glycinamide + H+ + phosphate | cytosol | 6.3.4.13 | 760831.3.77.peg | -
GARFTi: phosphoribosylglycinamide formyltransferase, irreversible | 10-Formyltetrahydrofolate + N1-(5-Phospho-D-ribosyl)glycinamide → N2-Formyl-N1-(5-phospho-D-ribosyl)glycinamide + H+ + 5,6,7,8-Tetrahydrofolate | cytosol | 2.1.2.2 | 760831.3.73_3.peg | -
PRFGS: Phosphoribosylformylglycinamidine Synthase | ATP + N2-Formyl-N1-(5-phospho-D-ribosyl)glycinamide + L-glutamine + H2O → ADP + 2-(Formamido)-N1-(5-phospho-D-ribosyl)acetamidine + L-glutamate + H+ + phosphate | cytosol | 6.3.5.3 | 760831.3.70_5_6.peg or 760831.3.70_5_6.peg | -
PRAIS: phosphoribosylaminoimidazole synthase | ATP + 2-(Formamido)-N1-(5-phospho-D-ribosyl)acetamidine → ADP + 5-amino-1-(5-phospho-D-ribosyl)imidazole + 2 H+ + phosphate | cytosol | 6.3.3.1 | 760831.3.72_8.peg | -
AIRC4: Phosphoribosylaminoimidazole carboxylase | 5-amino-1-(5-phospho-D-ribosyl)imidazole + ATP + Bicarbonate → 5-amino-1-(5-phospho-D-ribosyl)imidazole-4-carboxylate + ADP + H+ + phosphate | cytosol | 4.1.1.21 | 760831.3.80_9.peg | -
PRASCSi: phosphoribosylaminoimidazolesuccinocarboxamide synthase | 5-amino-1-(5-phospho-D-ribosyl)imidazole-4-carboxylate + L-aspartate + ATP → (S)-2-[5-Amino-1-(5-phospho-D-ribosyl)imidazole-4-carboxamido]succinate + ADP + H+ + phosphate | cytosol | 6.3.2.6 | 760831.3.69_10.peg | -